TCA Cycle in an organism or community that the file does not name
Subsystem of iAP1008 (ZenglerLab/AspergillusGEM), a genome-scale metabolic model of an organism or community that the file does not name. It holds 3 reactions and 1 gene.

1. phosphoenolpyruvate carboxykinase, mitochondria (PPCKm), EC 4.1.1.49
   ATP + Oxaloacetate → ADP + CO2 + Phosphoenolpyruvate  (_m)
   Genes: APT_2669

2. 2-oxoglutarate dehydrogenase (AKGDm), EC 1.2.1.52, 1.2.4.2, 1.8.1.4
   2-Oxoglutarate + CoA + NAD+ → CO2 + NADH + Succinyl-CoA  (_m)

3. aconitate decarboxylase (ACOTTDE)
   Cis-Aconitate [_x] ⇌ CO2 [_c] + Itaconate [_x]